Gut microbiome atlas model msp_0134: Chloroalkane and chloroalkene degradation
Organism: Megamonas funiformis == rupellensis (metagenomic species pangenome msp_0134)
3 reactions.
The model file names no subsystems; reactions are grouped by the subsystem or pathway that their identifiers have in BiGG, VMH, KEGG or MetaCyc, so a group may be only a fragment of its pathway.

- H2O + ATP + H+ + Ethyne + Reducedferredoxin <=> ADP + Phosphate + Ethylene + Oxidizedferredoxin in the cytosol. rxn06926 (EC 1.18.6.1), no gene assigned.
- NAD + trans-3-Chloro-2-propene-1-ol <=> NADH + H+ + 3-Chloroallyl aldehyde in the cytosol. trans-3-Chloro-2-propene-1-ol:NAD+ oxidoreductase (EC 1.1.1.1), no gene assigned.
- NAD + cis-3-Chloro-2-propene-1-ol <=> NADH + H+ + cis-3-Chloroallyl aldehyde in the cytosol. cis-3-Chloro-2-propene-1-ol:NAD+ oxidoreductase (EC 1.1.1.1), no gene assigned.